AGORA2 Escherichia coli O104 H4 str 11 3677: Vitamin B2 metabolism
Organism: Escherichia coli O104 H4 str 11 3677
14 reactions and 18 genes.

- D-ribulose 5-phosphate(2-) => 3,4-dihydroxy-2-butanone 4-phosphate + Formate + proton in the cytosol. 3,4-Dihydroxy-2-butanone-4-phosphate synthase (EC 4.1.99.12), encoded by 1048334.3.3965_6.peg.
- 4-(1-D-Ribitylamino)-5-aminouracil + 3,4-dihydroxy-2-butanone 4-phosphate => 6,7-Dimethyl-8-(1-D-ribityl)lumazine + 2 Water + hydrogenphosphate in the cytosol. riboflavin synthase (EC 2.5.1.9), encoded by 1048334.3.767_8.peg.
- 2 6,7-Dimethyl-8-(1-D-ribityl)lumazine => 4-(1-D-Ribitylamino)-5-aminouracil + Riboflavin in the cytosol. riboflavin synthase (EC 2.5.1.9), encoded by 1048334.3.2300_10.peg.
- ATP + Riboflavin => ADP + FMN + proton in the cytosol. Riboflavin Kinase (EC 2.7.1.26), encoded by 1048334.3.349_19_17.peg.
- ATP + FMN + proton => Flavin adenine dinucleotide oxidized + Diphosphate in the cytosol. FMN Adenylyltransferase (EC 2.7.7.2), encoded by 1048334.3.349_19_17.peg.
- FMN + proton + Nicotinamide adenine dinucleotide - reduced => Reduced FMN + Nicotinamide adenine dinucleotide in the cytosol. FMN reductase (EC 1.5.1.29), encoded by WP_001028096.1 or EUFG_RS18935.
- 2,5-Diamino-6-(ribosylamino)-4-(3H)-pyrimidinone 5-phosphate + Water + proton => 5-Amino-6-(5-phosphoribosylamino)uracil + Ammonium in the cytosol. diaminohydroxyphosphoribosylaminopryrimidine deaminase (25drapp) (EC 3.5.4.26), encoded by 1048334.3.766_2_5.peg.
- 5-Amino-6-(5-phosphoribosylamino)uracil + proton + Nicotinamide adenine dinucleotide phosphate - reduced => 5-Amino-6-(5-phosphoribitylamino)uracil + Nicotinamide adenine dinucleotide phosphate in the cytosol. 5-amino-6-(5-phosphoribosylamino)uracil reductase (EC 1.1.1.193), encoded by 1048334.3.766_2_5.peg.
- 5-Amino-6-(5-phosphoribitylamino)uracil + Water => 4-(1-D-Ribitylamino)-5-aminouracil + hydrogenphosphate in the cytosol. pyrimidine phosphatase (EC 3.1.3.-), encoded by WP_001299673.1.
- 4 Fe2+ + 4 proton + O2 => 4 Fe3+ + 2 Water in the cytosol. Ferroxidase (EC 1.16.3.1), encoded by EUFG_RS19570.
- GTP + 3 Water => 2,5-Diamino-6-hydroxy-4-(5-phosphoribosylamino)-pyrimidine + Formate + 2 proton + Diphosphate in the cytosol. GTP cyclohydrolase II (EC 3.5.4.25), encoded by 1048334.3.1894.peg.
- 2,5-Diamino-6-hydroxy-4-(5-phosphoribosylamino)-pyrimidine + Water + proton => 5-Amino-6-(5-phosphoribosylamino)uracil + Ammonium in the cytosol. diaminohydroxyphosphoribosylaminopyrimidine deaminase (EC 3.5.4.26), encoded by (EUFG_RS21675 and EUFG_RS21675) or (EUFG_RS07785 or WP_001295158.1).
- ATP + GTP => AMP + Guanosine 3-diphosphate 5-triphosphate + proton in the cytosol. GTP diphosphokinase (EC 2.7.6.5), encoded by EUFG_RS08300 or EUFG_RS03530 or WP_000226815.1.
- Water + NMN => hydrogenphosphate + N-Ribosylnicotinamide in the cytosol. 5-Nucleotidase (dTMP) (EC 3.1.3.35, 3.1.3.5, 3.1.3.89), encoded by EUFG_RS21335 or EUFG_RS01210.

Genes: 1048334.3.766_2_5.peg, 1048334.3.3965_6.peg, EUFG_RS21675, EUFG_RS07785, WP_001295158.1, EUFG_RS19570, 1048334.3.349_19_17.peg, WP_001028096.1, EUFG_RS18935, 1048334.3.1894.peg, EUFG_RS08300, EUFG_RS03530, WP_000226815.1, EUFG_RS21335, EUFG_RS01210, WP_001299673.1, 1048334.3.767_8.peg, 1048334.3.2300_10.peg